D-Glutamine and D-glutamate metabolism in an organism or community that the file does not name
Subsystem of gel_base_model (margu2/iGEL604-GEM), a genome-scale metabolic model of an organism or community that the file does not name. It holds 8 reactions and 10 genes.

1. L-glutamine amidohydrolase (R00256), EC 1.4.1.13, 1.4.1.14, 1.4.7.1, 3.5.1.2
   H2O + L-Glutamine ⇌ Ammonia + L-Glutamate  (system)
   Genes: IB49_02950 or IB49_02335 or IB49_16005 or IB49_16000 or IB49_11725
   Note: Included by getKEGGModelForOrganism (using HMMs)

2. L-glutamate:NAD+ oxidoreductase (deaminating) (R00243), EC 1.4.1.2, 1.4.1.3, 1.4.1.14
   H2O + NAD+ + L-Glutamate ⇌ NADH + Ammonia + 2-Oxoglutarate + H+  (system)
   Genes: IB49_02960
   Note: Included by getKEGGModelForOrganism (using HMMs)

3. L-glutamate:NADP+ oxidoreductase (deaminating) (R00248), EC 1.4.1.3, 1.4.1.4, 1.4.1.13
   H2O + NADP+ + L-Glutamate ⇌ NADPH + Ammonia + 2-Oxoglutarate + H+  (system)
   Genes: IB49_02960 or IB49_17540
   Note: Included by getKEGGModelForOrganism (using HMMs)

4. glutamate racemase (R00260), EC 5.1.1.3
   L-Glutamate ⇌ D-Glutamate  (system)
   Genes: IB49_05215
   Note: Included by getKEGGModelForOrganism (using HMMs)

5. D-Glutamine amidohydrolase (R01579), EC 3.5.1.2, 3.5.1.35, 3.5.1.38
   H2O + D-Glutamine ⇌ Ammonia + D-Glutamate  (system)
   Genes: IB49_02950 or IB49_02335 or IB49_11725
   Note: Included by getKEGGModelForOrganism (using HMMs)

6. UDP-N-acetylmuramoyl-L-alanine:D-glutamate ligase(ADP-forming) (R02783), EC 6.3.2.9
   ATP + D-Glutamate + UDP-N-acetylmuramoyl-L-alanine ⇌ ADP + Orthophosphate + UDP-N-acetylmuramoyl-L-alanyl-D-glutamate  (system)
   Genes: IB49_15860
   Note: Included by getKEGGModelForOrganism (using HMMs)

7. UDP-N-acetylmuramoyl-L-alanine---L-glutamate ligase (ADP-forming) (R12272), EC 6.3.2.53
   ATP + L-Glutamate + UDP-N-acetylmuramoyl-L-alanine ⇌ ADP + Orthophosphate + UDP-N-acetyl-alpha-D-muramoyl-L-alanyl-L-glutamate  (system)
   Genes: IB49_15860
   Note: Included by getKEGGModelForOrganism (using HMMs)

8. UDP-N-acetylmuramate:L-alanine ligase (ADP-forming) (R03193), EC 6.3.2.8
   ATP + L-Alanine + UDP-N-acetylmuramate ⇌ ADP + Orthophosphate + UDP-N-acetylmuramoyl-L-alanine  (system)
   Genes: IB49_05935
   Note: Included by getKEGGModelForOrganism (using HMMs)

Genes: IB49_02960, IB49_17540, IB49_02950, IB49_02335, IB49_16005, IB49_16000, IB49_11725, IB49_05215, IB49_15860, IB49_05935